KBase model GCF_001444425.1: One carbon pool by folate
Organism: Pseudohongiella spirulinae
7 reactions and 5 genes.
The model file names no subsystems; reactions are grouped by the subsystem or pathway that their identifiers have in BiGG, VMH, KEGG or MetaCyc, so a group may be only a fragment of its pathway.

1. 5-methyltetrahydrofolate:NADP+ oxidoreductase (rxn00910_c0), EC 1.5.1.20
   NADP + 5-Methyltetrahydrofolate ⇌ NADPH + H+ + 5-10-Methylenetetrahydrofolate  (cytosol)
   Genes: PS2015_RS00430

2. 5,10-methylenetetrahydrofolate:NADP+ oxidoreductase (rxn00907_c0), EC 1.5.1.5
   NADP + 5-10-Methylenetetrahydrofolate ⇌ NADPH + 5-10-Methenyltetrahydrofolate  (cytosol)
   Genes: PS2015_RS10390

3. 5,10-Methenyltetrahydrofolate 5-hydrolase(decyclizing) (rxn01211_c0), EC 3.5.4.9
   H2O + 5-10-Methenyltetrahydrofolate ⇌ H+ + 10-Formyltetrahydrofolate  (cytosol)
   Genes: PS2015_RS10390

4. 5-methyltetrahydrofolate:NAD+ oxidoreductase (rxn04954_c0), EC 1.5.1.20
   NAD + 5-Methyltetrahydrofolate ⇌ NADH + H+ + 5-10-Methylenetetrahydrofolate  (cytosol)
   Genes: PS2015_RS00430

5. 5-Formyltetrahydrofolate cyclo-ligase (ADP-forming) (rxn01653_c0), EC 6.3.3.2
   ATP + 5-Formyltetrahydrofolate → ADP + Phosphate + 5-10-Methenyltetrahydrofolate  (cytosol)
   Genes: PS2015_RS00590

6. 5,6,7,8-Tetrahydrofolate:NADP+ oxidoreductase (rxn00686_c0), EC 1.5.1.3
   NADP + Tetrahydrofolate ⇌ NADPH + H+ + Dihydrofolate  (cytosol)
   Genes: PS2015_RS13755 or PS2015_RS00740

7. Dihydrofolate:NADP+ oxidoreductase (rxn01602_c0), EC 1.5.1.3
   NADP + Dihydrofolate ⇌ NADPH + H+ + Folate  (cytosol)
   Genes: PS2015_RS13755 or PS2015_RS00740

Genes: PS2015_RS00430, PS2015_RS10390, PS2015_RS00590, PS2015_RS13755, PS2015_RS00740